A KEGG organism pathway
Organism: Marinobacter sp. MMG032 (Prokaryotes > Bacteria > other Gammaproteobacteria > Marinobacter)
Projected from a reference pathway through KEGG orthologs, so not all of it need apply to this organism.
Only part of this genome's gene assignments is listed here.

Reactions
GTP => 2,5-Diamino-6-(5-phospho-D-ribosylamino)pyrimidin-4(3H)-one. GTP + 4 H2O <=> Formate + 2,5-Diamino-6-(5-phospho-D-ribosylamino)pyrimidin-4(3H)-one + 2 Orthophosphate (R00425, EC 3.5.4.25). Catalysed by GTP cyclohydrolase II: ribA (ABNF92_06390); 3,4-dihydroxy 2-butanone 4-phosphate synthase / GTP cyclohydrolase II: ribBA (ABNF92_06820).
D-Ribulose 5-phosphate => L-3,4-Dihydroxybutan-2-one 4-phosphate. D-Ribulose 5-phosphate <=> L-3,4-Dihydroxybutan-2-one 4-phosphate + Formate (R07281, EC 4.1.99.12). Catalysed by 3,4-dihydroxy 2-butanone 4-phosphate synthase / GTP cyclohydrolase II: ribBA.
5-Amino-6-(1-D-ribitylamino)uracil + L-3,4-Dihydroxybutan-2-one 4-phosphate => 6,7-Dimethyl-8-(D-ribityl)lumazine. 5-Amino-6-(1-D-ribitylamino)uracil + L-3,4-Dihydroxybutan-2-one 4-phosphate <=> 6,7-Dimethyl-8-(D-ribityl)lumazine + 2 H2O + Orthophosphate (R04457, EC 2.5.1.78). Catalysed by 6,7-dimethyl-8-ribityllumazine synthase: ribE (ABNF92_06815).

Name of this pathway: Riboflavin metabolism - Marinobacter sp. MMG032
KEGG pathway mamm00740
Class: Metabolism > Metabolism of cofactors and vitamins
